# Metabolic pathways - Cryptococcus deneoformans B-3501A (part 1 of 8)
KEGG pathway cnb01100
Organism: Cryptococcus deneoformans B-3501A (Eukaryotes > Fungi > Basidiomycetes > Tremellomycetes)
Genes are placed on KEGG's reference pathway by orthology. The organism may not use every step.
Class: Pathway map

Fatty acid biosynthesis, elongation (module M00083, complete in this genome):
Step 1: Acetyl-[acyl-carrier protein] + Malonyl-[acyl-carrier protein] <=> Acetoacetyl-[acp]. Acetyl-[acyl-carrier protein] + Malonyl-[acyl-carrier protein] <=> Acetoacetyl-[acp] + CO2 + Acyl-carrier protein (R04355, EC 2.3.1.86). Catalysed by fatty acid synthase subunit alpha, fungi type: CNBE4360.
Step 2: Acetoacetyl-[acp] <=> (3R)-3-Hydroxybutanoyl-[acyl-carrier protein]. (3R)-3-Hydroxybutanoyl-[acyl-carrier protein] + NADP+ <=> Acetoacetyl-[acp] + NADPH + H+ (R04533, EC 2.3.1.86). Catalysed by fatty acid synthase subunit alpha, fungi type: CNBE4360.
Step 3: (3R)-3-Hydroxybutanoyl-[acyl-carrier protein] <=> But-2-enoyl-[acyl-carrier protein]. (3R)-3-Hydroxybutanoyl-[acyl-carrier protein] <=> But-2-enoyl-[acyl-carrier protein] + H2O (R04428, EC 2.3.1.86). Catalysed by fatty acid synthase subunit beta, fungi type: CNBE4370.
Step 4: But-2-enoyl-[acyl-carrier protein] <=> Butyryl-[acp]. Butyryl-[acp] + NADP+ <=> But-2-enoyl-[acyl-carrier protein] + NADPH + H+ (R04430, EC 2.3.1.86). Catalysed by fatty acid synthase subunit beta, fungi type: CNBE4370.
Step 5: Butyryl-[acp] + Malonyl-[acyl-carrier protein] <=> 3-Oxohexanoyl-[acp]. Butyryl-[acp] + Malonyl-[acyl-carrier protein] <=> 3-Oxohexanoyl-[acp] + CO2 + Acyl-carrier protein (R04952, EC 2.3.1.86). Catalysed by fatty acid synthase subunit alpha, fungi type: CNBE4360.
Step 6: 3-Oxohexanoyl-[acp] <=> (3R)-3-Hydroxyhexanoyl-[acyl-carrier protein]. (3R)-3-Hydroxyhexanoyl-[acyl-carrier protein] + NADP+ <=> 3-Oxohexanoyl-[acp] + NADPH + H+ (R04953, EC 2.3.1.86). Catalysed by fatty acid synthase subunit alpha, fungi type: CNBE4360.
Step 7: (3R)-3-Hydroxyhexanoyl-[acyl-carrier protein] <=> trans-Hex-2-enoyl-[acp]. (3R)-3-Hydroxyhexanoyl-[acyl-carrier protein] <=> trans-Hex-2-enoyl-[acp] + H2O (R04954, EC 2.3.1.86). Catalysed by fatty acid synthase subunit beta, fungi type: CNBE4370.
Step 8: trans-Hex-2-enoyl-[acp] <=> Hexanoyl-[acp]. Hexanoyl-[acp] + NADP+ <=> trans-Hex-2-enoyl-[acp] + NADPH + H+ (R04956, EC 2.3.1.86). Catalysed by fatty acid synthase subunit beta, fungi type: CNBE4370.
Step 9: Hexanoyl-[acp] + Malonyl-[acyl-carrier protein] <=> 3-Oxooctanoyl-[acp]. Hexanoyl-[acp] + Malonyl-[acyl-carrier protein] <=> 3-Oxooctanoyl-[acp] + CO2 + Acyl-carrier protein (R04957, EC 2.3.1.86). Catalysed by fatty acid synthase subunit alpha, fungi type: CNBE4360.
Step 10: 3-Oxooctanoyl-[acp] <=> (3R)-3-Hydroxyoctanoyl-[acyl-carrier protein]. (3R)-3-Hydroxyoctanoyl-[acyl-carrier protein] + NADP+ <=> 3-Oxooctanoyl-[acp] + NADPH + H+ (R04536, EC 2.3.1.86). Catalysed by fatty acid synthase subunit alpha, fungi type: CNBE4360.
Step 11: (3R)-3-Hydroxyoctanoyl-[acyl-carrier protein] <=> trans-Oct-2-enoyl-[acp]. (3R)-3-Hydroxyoctanoyl-[acyl-carrier protein] <=> trans-Oct-2-enoyl-[acp] + H2O (R04537, EC 2.3.1.86). Catalysed by fatty acid synthase subunit beta, fungi type: CNBE4370.
Step 12: trans-Oct-2-enoyl-[acp] <=> Octanoyl-[acp]. Octanoyl-[acp] + NADP+ <=> trans-Oct-2-enoyl-[acp] + NADPH + H+ (R04959, EC 2.3.1.86). Catalysed by fatty acid synthase subunit beta, fungi type: CNBE4370.
Step 13: Octanoyl-[acp] + Malonyl-[acyl-carrier protein] <=> 3-Oxodecanoyl-[acp]. Octanoyl-[acp] + Malonyl-[acyl-carrier protein] <=> 3-Oxodecanoyl-[acp] + CO2 + Acyl-carrier protein (R04960, EC 2.3.1.86). Catalysed by fatty acid synthase subunit alpha, fungi type: CNBE4360.
Step 14: 3-Oxodecanoyl-[acp] <=> (3R)-3-Hydroxydecanoyl-[acyl-carrier protein]. (3R)-3-Hydroxydecanoyl-[acyl-carrier protein] + NADP+ <=> 3-Oxodecanoyl-[acp] + NADPH (R04534, EC 2.3.1.86). Catalysed by fatty acid synthase subunit alpha, fungi type: CNBE4360.
Step 15: (3R)-3-Hydroxydecanoyl-[acyl-carrier protein] <=> trans-Dec-2-enoyl-[acp]. (3R)-3-Hydroxydecanoyl-[acyl-carrier protein] <=> trans-Dec-2-enoyl-[acp] + H2O (R04535, EC 2.3.1.86). Catalysed by fatty acid synthase subunit beta, fungi type: CNBE4370.
Step 16: trans-Dec-2-enoyl-[acp] <=> Decanoyl-[acp]. Decanoyl-[acp] + NADP+ <=> trans-Dec-2-enoyl-[acp] + NADPH + H+ (R04962, EC 2.3.1.86). Catalysed by fatty acid synthase subunit beta, fungi type: CNBE4370.
Step 17: Decanoyl-[acp] + Malonyl-[acyl-carrier protein] <=> 3-Oxododecanoyl-[acp]. Decanoyl-[acp] + Malonyl-[acyl-carrier protein] <=> 3-Oxododecanoyl-[acp] + CO2 + Acyl-carrier protein (R04963, EC 2.3.1.86). Catalysed by fatty acid synthase subunit alpha, fungi type: CNBE4360.
Step 18: 3-Oxododecanoyl-[acp] <=> (3R)-3-Hydroxydodecanoyl-[acyl-carrier protein]. (3R)-3-Hydroxydodecanoyl-[acyl-carrier protein] + NADP+ <=> 3-Oxododecanoyl-[acp] + NADPH + H+ (R04964, EC 2.3.1.86). Catalysed by fatty acid synthase subunit alpha, fungi type: CNBE4360.
Step 19: (3R)-3-Hydroxydodecanoyl-[acyl-carrier protein] <=> trans-Dodec-2-enoyl-[acp]. (3R)-3-Hydroxydodecanoyl-[acyl-carrier protein] <=> trans-Dodec-2-enoyl-[acp] + H2O (R04965, EC 2.3.1.86). Catalysed by fatty acid synthase subunit beta, fungi type: CNBE4370.
Step 20: trans-Dodec-2-enoyl-[acp] <=> Dodecanoyl-[acyl-carrier protein]. Dodecanoyl-[acyl-carrier protein] + NADP+ <=> trans-Dodec-2-enoyl-[acp] + NADPH + H+ (R04725, EC 2.3.1.86). Catalysed by fatty acid synthase subunit beta, fungi type: CNBE4370.
Step 21: Dodecanoyl-[acyl-carrier protein] + Malonyl-[acyl-carrier protein] <=> 3-Oxotetradecanoyl-[acp]. Dodecanoyl-[acyl-carrier protein] + Malonyl-[acyl-carrier protein] <=> 3-Oxotetradecanoyl-[acp] + CO2 + Acyl-carrier protein (R04726, EC 2.3.1.86). Catalysed by fatty acid synthase subunit alpha, fungi type: CNBE4360.
Step 22: 3-Oxotetradecanoyl-[acp] <=> (3R)-3-Hydroxytetradecanoyl-[acyl-carrier protein]. (3R)-3-Hydroxytetradecanoyl-[acyl-carrier protein] + NADP+ <=> 3-Oxotetradecanoyl-[acp] + NADPH + H+ (R04566, EC 2.3.1.86). Catalysed by fatty acid synthase subunit alpha, fungi type: CNBE4360.
Step 23: (3R)-3-Hydroxytetradecanoyl-[acyl-carrier protein] <=> trans-Tetradec-2-enoyl-[acp]. (3R)-3-Hydroxytetradecanoyl-[acyl-carrier protein] <=> trans-Tetradec-2-enoyl-[acp] + H2O (R04568, EC 2.3.1.86). Catalysed by fatty acid synthase subunit beta, fungi type: CNBE4370.
Step 24: trans-Tetradec-2-enoyl-[acp] <=> Tetradecanoyl-[acp]. Tetradecanoyl-[acp] + NADP+ <=> trans-Tetradec-2-enoyl-[acp] + NADPH + H+ (R04967, EC 2.3.1.86). Catalysed by fatty acid synthase subunit beta, fungi type: CNBE4370.
Step 25: Tetradecanoyl-[acp] + Malonyl-[acyl-carrier protein] <=> 3-Oxohexadecanoyl-[acp]. Tetradecanoyl-[acp] + Malonyl-[acyl-carrier protein] <=> 3-Oxohexadecanoyl-[acp] + CO2 + Acyl-carrier protein (R04968, EC 2.3.1.86). Catalysed by fatty acid synthase subunit alpha, fungi type: CNBE4360.
Step 26: 3-Oxohexadecanoyl-[acp] <=> (3R)-3-Hydroxypalmitoyl-[acyl-carrier protein]. (3R)-3-Hydroxypalmitoyl-[acyl-carrier protein] + NADP+ <=> 3-Oxohexadecanoyl-[acp] + NADPH + H+ (R04543, EC 2.3.1.86). Catalysed by fatty acid synthase subunit alpha, fungi type: CNBE4360.
Step 27: (3R)-3-Hydroxypalmitoyl-[acyl-carrier protein] <=> trans-Hexadec-2-enoyl-[acp]. (3R)-3-Hydroxypalmitoyl-[acyl-carrier protein] <=> trans-Hexadec-2-enoyl-[acp] + H2O (R04544, EC 2.3.1.86). Catalysed by fatty acid synthase subunit beta, fungi type: CNBE4370.
Step 28: trans-Hexadec-2-enoyl-[acp] <=> Hexadecanoyl-[acp]. Hexadecanoyl-[acp] + NADP+ <=> trans-Hexadec-2-enoyl-[acp] + NADPH + H+ (R04970, EC 2.3.1.86). Catalysed by fatty acid synthase subunit beta, fungi type: CNBE4370.

beta-Oxidation (module M00087, complete in this genome):
Step 1: Palmitoyl-CoA <=> trans-Hexadec-2-enoyl-CoA. Palmitoyl-CoA + FAD <=> trans-Hexadec-2-enoyl-CoA + FADH2 (R01279, EC 1.3.3.6, 1.3.8.7). Catalysed by acyl-CoA oxidase: CNBG4450; acyl-CoA dehydrogenase: CNBJ2270, CNBK2940.
Step 2: trans-Hexadec-2-enoyl-CoA <=> (S)-3-Hydroxyhexadecanoyl-CoA. (S)-3-Hydroxyhexadecanoyl-CoA <=> trans-Hexadec-2-enoyl-CoA + H2O (R04738, EC 4.2.1.17). Catalysed by enoyl-CoA hydratase: CNBH0240.
Step 3: (S)-3-Hydroxyhexadecanoyl-CoA <=> 3-Oxopalmitoyl-CoA. (S)-3-Hydroxyhexadecanoyl-CoA + NAD+ <=> 3-Oxopalmitoyl-CoA + NADH + H+ (R04737, EC 1.1.1.35). Catalysed by 3-hydroxyacyl-CoA dehydrogenase: CNBC3610, CNBH2290, CNBL0440.
Step 4: 3-Oxopalmitoyl-CoA <=> Tetradecanoyl-CoA + Acetyl-CoA. Tetradecanoyl-CoA + Acetyl-CoA <=> CoA + 3-Oxopalmitoyl-CoA (R03991, EC 2.3.1.16). Catalysed by acetyl-CoA acyltransferase 2: CNBA4880; acetyl-CoA acyltransferase 1: CNBA4520.
Step 5: Tetradecanoyl-CoA <=> trans-Tetradec-2-enoyl-CoA. Tetradecanoyl-CoA + FAD <=> trans-Tetradec-2-enoyl-CoA + FADH2 (R03990, EC 1.3.3.6, 1.3.8.7). Catalysed by acyl-CoA oxidase: CNBG4450; acyl-CoA dehydrogenase: CNBJ2270, CNBK2940.
Step 6: trans-Tetradec-2-enoyl-CoA <=> (S)-3-Hydroxytetradecanoyl-CoA. (S)-3-Hydroxytetradecanoyl-CoA <=> trans-Tetradec-2-enoyl-CoA + H2O (R04740, EC 4.2.1.17). Catalysed by enoyl-CoA hydratase: CNBH0240.
Step 7: (S)-3-Hydroxytetradecanoyl-CoA <=> 3-Oxotetradecanoyl-CoA. (S)-3-Hydroxytetradecanoyl-CoA + NAD+ <=> 3-Oxotetradecanoyl-CoA + NADH (R04739, EC 1.1.1.35). Catalysed by 3-hydroxyacyl-CoA dehydrogenase: CNBC3610, CNBH2290, CNBL0440.
Step 8: 3-Oxotetradecanoyl-CoA <=> Lauroyl-CoA + Acetyl-CoA. Lauroyl-CoA + Acetyl-CoA <=> CoA + 3-Oxotetradecanoyl-CoA (R03858, EC 2.3.1.16). Catalysed by acetyl-CoA acyltransferase 2: CNBA4880; acetyl-CoA acyltransferase 1: CNBA4520.
Step 9: Lauroyl-CoA <=> 2-trans-Dodecenoyl-CoA. Lauroyl-CoA + FAD <=> 2-trans-Dodecenoyl-CoA + FADH2 (R03857, EC 1.3.3.6, 1.3.8.7). Catalysed by acyl-CoA oxidase: CNBG4450; acyl-CoA dehydrogenase: CNBJ2270, CNBK2940.
Step 10: 2-trans-Dodecenoyl-CoA <=> (S)-3-Hydroxydodecanoyl-CoA. (S)-3-Hydroxydodecanoyl-CoA <=> 2-trans-Dodecenoyl-CoA + H2O (R04170, EC 4.2.1.17). Catalysed by enoyl-CoA hydratase: CNBH0240.
Step 11: (S)-3-Hydroxydodecanoyl-CoA <=> 3-Oxododecanoyl-CoA. (S)-3-Hydroxydodecanoyl-CoA + NAD+ <=> 3-Oxododecanoyl-CoA + NADH + H+ (R04741, EC 1.1.1.35). Catalysed by 3-hydroxyacyl-CoA dehydrogenase: CNBC3610, CNBH2290, CNBL0440.
Step 12: 3-Oxododecanoyl-CoA <=> Decanoyl-CoA + Acetyl-CoA. Decanoyl-CoA + Acetyl-CoA <=> CoA + 3-Oxododecanoyl-CoA (R04742, EC 2.3.1.16). Catalysed by acetyl-CoA acyltransferase 2: CNBA4880; acetyl-CoA acyltransferase 1: CNBA4520.
Step 13: Decanoyl-CoA <=> trans-Dec-2-enoyl-CoA. Decanoyl-CoA + FAD <=> trans-Dec-2-enoyl-CoA + FADH2 (R04754, EC 1.3.3.6, 1.3.8.7). Catalysed by acyl-CoA oxidase: CNBG4450; acyl-CoA dehydrogenase: CNBJ2270, CNBK2940.
Step 14: trans-Dec-2-enoyl-CoA <=> (S)-Hydroxydecanoyl-CoA. (S)-Hydroxydecanoyl-CoA <=> trans-Dec-2-enoyl-CoA + H2O (R04744, EC 4.2.1.17). Catalysed by enoyl-CoA hydratase: CNBH0240.
Step 15: (S)-Hydroxydecanoyl-CoA <=> 3-Oxodecanoyl-CoA. (S)-Hydroxydecanoyl-CoA + NAD+ <=> 3-Oxodecanoyl-CoA + NADH + H+ (R04743, EC 1.1.1.35). Catalysed by 3-hydroxyacyl-CoA dehydrogenase: CNBC3610, CNBH2290, CNBL0440.
Step 16: 3-Oxodecanoyl-CoA <=> Octanoyl-CoA + Acetyl-CoA. Octanoyl-CoA + Acetyl-CoA <=> CoA + 3-Oxodecanoyl-CoA (R03778, EC 2.3.1.16). Catalysed by acetyl-CoA acyltransferase 2: CNBA4880; acetyl-CoA acyltransferase 1: CNBA4520.
Step 17: Octanoyl-CoA <=> trans-Oct-2-enoyl-CoA. Octanoyl-CoA + FAD <=> trans-Oct-2-enoyl-CoA + FADH2 (R03777, EC 1.3.3.6, 1.3.8.7). Catalysed by acyl-CoA oxidase: CNBG4450; acyl-CoA dehydrogenase: CNBJ2270, CNBK2940.
Step 18: trans-Oct-2-enoyl-CoA <=> (S)-3-Hydroxyoctanoyl-CoA. (S)-3-Hydroxyoctanoyl-CoA <=> trans-Oct-2-enoyl-CoA + H2O (R04746, EC 4.2.1.17). Catalysed by enoyl-CoA hydratase: CNBH0240.
Step 19: (S)-3-Hydroxyoctanoyl-CoA <=> 3-Oxooctanoyl-CoA. (S)-3-Hydroxyoctanoyl-CoA + NAD+ <=> 3-Oxooctanoyl-CoA + NADH + H+ (R04745, EC 1.1.1.35). Catalysed by 3-hydroxyacyl-CoA dehydrogenase: CNBC3610, CNBH2290, CNBL0440.
Step 20: 3-Oxooctanoyl-CoA <=> Hexanoyl-CoA + Acetyl-CoA. Hexanoyl-CoA + Acetyl-CoA <=> CoA + 3-Oxooctanoyl-CoA (R04747, EC 2.3.1.16). Catalysed by acetyl-CoA acyltransferase 2: CNBA4880; acetyl-CoA acyltransferase 1: CNBA4520.
Step 21: Hexanoyl-CoA <=> trans-Hex-2-enoyl-CoA. Hexanoyl-CoA + FAD <=> trans-Hex-2-enoyl-CoA + FADH2 (R04751, EC 1.3.3.6, 1.3.8.5, 1.3.8.7). Catalysed by acyl-CoA oxidase: CNBG4450; acyl-CoA dehydrogenase: CNBJ2270, CNBK2940; short-chain 2-methylacyl-CoA dehydrogenase: CNBN1510.
Step 22: trans-Hex-2-enoyl-CoA <=> (S)-Hydroxyhexanoyl-CoA. (S)-Hydroxyhexanoyl-CoA <=> trans-Hex-2-enoyl-CoA + H2O (R04749, EC 4.2.1.17). Catalysed by enoyl-CoA hydratase: CNBH0240.
Step 23: (S)-Hydroxyhexanoyl-CoA <=> 3-Oxohexanoyl-CoA. (S)-Hydroxyhexanoyl-CoA + NAD+ <=> 3-Oxohexanoyl-CoA + NADH + H+ (R04748, EC 1.1.1.35). Catalysed by 3-hydroxyacyl-CoA dehydrogenase: CNBC3610, CNBH2290, CNBL0440.
Step 24: 3-Oxohexanoyl-CoA <=> Butanoyl-CoA + Acetyl-CoA. Acetyl-CoA + Butanoyl-CoA <=> CoA + 3-Oxohexanoyl-CoA (R01177, EC 2.3.1.16, 2.3.1.9). Catalysed by acetyl-CoA C-acetyltransferase: CNBC1890; acetyl-CoA acyltransferase 2: CNBA4880; acetyl-CoA acyltransferase 1: CNBA4520.
Step 25: Butanoyl-CoA <=> Crotonoyl-CoA. Butanoyl-CoA + FAD <=> FADH2 + Crotonoyl-CoA (R01175, EC 1.3.3.6, 1.3.8.7). Catalysed by acyl-CoA oxidase: CNBG4450; acyl-CoA dehydrogenase: CNBJ2270, CNBK2940; short-chain 2-methylacyl-CoA dehydrogenase: CNBN1510.
Step 26: Crotonoyl-CoA <=> (S)-3-Hydroxybutanoyl-CoA. (S)-3-Hydroxybutanoyl-CoA <=> Crotonoyl-CoA + H2O (R03026, EC 4.2.1.17). Catalysed by enoyl-CoA hydratase: CNBH0240.
Step 27: (S)-3-Hydroxybutanoyl-CoA <=> Acetoacetyl-CoA. (S)-3-Hydroxybutanoyl-CoA + NAD+ <=> Acetoacetyl-CoA + NADH + H+ (R01975, EC 1.1.1.35). Catalysed by 3-hydroxyacyl-CoA dehydrogenase: CNBC3610, CNBH2290, CNBL0440.
Step 28: Acetoacetyl-CoA <=> Acetyl-CoA. 2 Acetyl-CoA <=> CoA + Acetoacetyl-CoA (R00238, EC 2.3.1.16, 2.3.1.9). Catalysed by acetyl-CoA C-acetyltransferase: CNBC1890; acetyl-CoA acyltransferase 2: CNBA4880; acetyl-CoA acyltransferase 1: CNBA4520.

Ergocalciferol biosynthesis, FPP => ergosterol/ergocalciferol (module M00102, complete in this genome):
Step 1: trans,trans-Farnesyl diphosphate <=> Presqualene diphosphate. 2 trans,trans-Farnesyl diphosphate <=> Diphosphate + Presqualene diphosphate (R00702, EC 2.5.1.21). Catalysed by farnesyl-diphosphate farnesyltransferase: CNBC1530.
Step 2: Presqualene diphosphate <=> Squalene. Presqualene diphosphate + NADPH + H+ <=> Diphosphate + Squalene + NADP+ (R02872, EC 2.5.1.21). Catalysed by farnesyl-diphosphate farnesyltransferase: CNBC1530.
Step 3: Squalene <=> (S)-2,3-Epoxysqualene. Squalene + Oxygen + [Reduced NADPH---hemoprotein reductase] <=> (S)-2,3-Epoxysqualene + [Oxidized NADPH---hemoprotein reductase] + H2O (R02874, EC 1.14.14.17). Catalysed by squalene monooxygenase: CNBD0290.
Step 4: (S)-2,3-Epoxysqualene <=> Lanosterol (R03199, EC 5.4.99.7). Catalysed by lanosterol synthase: CNBD3820.
Step 5: Lanosterol <=> 4,4-Dimethyl-5alpha-cholesta-8,14,24-trien-3beta-ol. Lanosterol + 3 [Reduced NADPH---hemoprotein reductase] + 3 Oxygen <=> 4,4-Dimethyl-5alpha-cholesta-8,14,24-trien-3beta-ol + Formate + 3 [Oxidized NADPH---hemoprotein reductase] + 4 H2O (R05640, EC 1.14.14.154). Catalysed by sterol 14alpha-demethylase: CNBA0300.
Step 6: 4,4-Dimethyl-5alpha-cholesta-8,14,24-trien-3beta-ol <=> 14-Demethyllanosterol. 14-Demethyllanosterol + NADP+ <=> 4,4-Dimethyl-5alpha-cholesta-8,14,24-trien-3beta-ol + NADPH + H+ (R05639, EC 1.3.1.70). Catalysed by Delta14-sterol reductase: CNBA1040.
Step 7: 14-Demethyllanosterol <=> 4alpha-Methylzymosterol-4-carboxylate. 14-Demethyllanosterol + 6 Ferrocytochrome b5 + 3 Oxygen + 6 H+ <=> 4alpha-Methylzymosterol-4-carboxylate + 6 Ferricytochrome b5 + 4 H2O (R07509, EC 1.14.18.9). Catalysed by methylsterol monooxygenase: CNBC4830.
Step 8: 4alpha-Methylzymosterol-4-carboxylate <=> 3-Keto-4-methylzymosterol. 4alpha-Methylzymosterol-4-carboxylate + NADP+ <=> 3-Keto-4-methylzymosterol + NADPH + H+ + CO2 (R07494, EC 1.1.1.170). Catalysed by sterol-4alpha-carboxylate 3-dehydrogenase (decarboxylating): CNBJ3060.
Step 9: 3-Keto-4-methylzymosterol <=> 4alpha-Methylzymosterol. 3-Keto-4-methylzymosterol + NADPH + H+ <=> 4alpha-Methylzymosterol + NADP+ (R07495, EC 1.1.1.270). Catalysed by 3-keto steroid reductase: CNBD3330.
Step 10: 4alpha-Methylzymosterol <=> 4alpha-Carboxy-5alpha-cholesta-8,24-dien-3beta-ol. 4alpha-Methylzymosterol + 6 Ferrocytochrome b5 + 3 Oxygen + 6 H+ <=> 4alpha-Carboxy-5alpha-cholesta-8,24-dien-3beta-ol + 6 Ferricytochrome b5 + 4 H2O (R12403, EC 1.14.18.9). Catalysed by methylsterol monooxygenase: CNBC4830.
Step 11: 4alpha-Carboxy-5alpha-cholesta-8,24-dien-3beta-ol <=> Zymosterone. 4alpha-Carboxy-5alpha-cholesta-8,24-dien-3beta-ol + NADP+ <=> Zymosterone + NADPH + H+ + CO2 (R12404, EC 1.1.1.170). Catalysed by sterol-4alpha-carboxylate 3-dehydrogenase (decarboxylating): CNBJ3060.
Step 12: Zymosterone <=> Zymosterol. Zymosterone + NADPH + H+ <=> Zymosterol + NADP+ (R12405, EC 1.1.1.270). Catalysed by 3-keto steroid reductase: CNBD3330.
Step 13: Zymosterol <=> Fecosterol. S-Adenosyl-L-methionine + Zymosterol <=> S-Adenosyl-L-homocysteine + Fecosterol (R04427, EC 2.1.1.41). Catalysed by sterol 24-C-methyltransferase: CNBB2600.
Step 14: Fecosterol <=> Episterol (R07497). Catalysed by C-8 sterol isomerase: CNBA8120.
Step 15: Episterol <=> 5-Dehydroepisterol. Episterol + 2 Ferrocytochrome b5 + Oxygen + 2 H+ <=> 5-Dehydroepisterol + 2 Ferricytochrome b5 + 2 H2O (R07491, EC 1.14.19.20). Catalysed by Delta7-sterol 5-desaturase: CNBA4830.
Step 16: 5-Dehydroepisterol <=> Ergosta-5,7,22,24(28)-tetraen-3beta-ol. 5-Dehydroepisterol + NADPH + H+ + Oxygen <=> Ergosta-5,7,22,24(28)-tetraen-3beta-ol + NADP+ + 2 H2O (R07506, EC 1.14.19.41). Catalysed by sterol 22-desaturase: CNBF1100.
Step 17: Ergosta-5,7,22,24(28)-tetraen-3beta-ol <=> Ergosterol. Ergosterol + NADP+ <=> Ergosta-5,7,22,24(28)-tetraen-3beta-ol + NADPH + H+ (R05641, EC 1.3.1.71). Catalysed by Delta24(24(1))-sterol reductase: CNBC2700.
Step 18: Ergosterol <=> Vitamin D2. Ergosterol + hn <=> Vitamin D2 (R03677). Non-enzymatic.

Citrate cycle (TCA cycle, Krebs cycle) (module M00009, complete in this genome):
Step 1: Acetyl-CoA + Oxaloacetate <=> Citrate. Citrate + CoA <=> Acetyl-CoA + H2O + Oxaloacetate (R00351, EC 2.3.3.1). Catalysed by citrate synthase: CNBA0490.
Step 2: Citrate <=> Isocitrate. Citrate <=> cis-Aconitate + H2O (R01325, EC 4.2.1.3). Catalysed by aconitate hydratase: CNBD3720, CNBG3200. Then: Isocitrate <=> cis-Aconitate + H2O (R01900, EC 4.2.1.3). Catalysed by aconitate hydratase: CNBD3720, CNBG3200. Alternatively: Citrate <=> Isocitrate (R01324, EC 4.2.1.3). Catalysed by aconitate hydratase: CNBD3720, CNBG3200.
Step 3: Isocitrate <=> 2-Oxoglutarate. Isocitrate + NADP+ <=> Oxalosuccinate + NADPH + H+ (R01899, EC 1.1.1.42). Catalysed by isocitrate dehydrogenase: CNBB1650. Then: Oxalosuccinate <=> 2-Oxoglutarate + CO2 (R00268, EC 1.1.1.42). Catalysed by isocitrate dehydrogenase: CNBB1650. Alternatively: Isocitrate + NADP+ <=> 2-Oxoglutarate + CO2 + NADPH + H+ (R00267, EC 1.1.1.42). Catalysed by isocitrate dehydrogenase: CNBB1650. Alternatively: Isocitrate + NAD+ <=> 2-Oxoglutarate + CO2 + NADH + H+ (R00709, EC 1.1.1.41). Catalysed by isocitrate dehydrogenase (NAD+): CNBA4420, CNBJ1400.
Step 4: 2-Oxoglutarate + Enzyme N6-(lipoyl)lysine => [Dihydrolipoyllysine-residue succinyltransferase] S-succinyldihydrolipoyllysine. 2-Oxoglutarate + Thiamin diphosphate <=> 3-Carboxy-1-hydroxypropyl-ThPP + CO2 (R00621, EC 1.2.4.2). Catalysed by 2-oxoglutarate dehydrogenase E1 component: CNBB4000. Then: 3-Carboxy-1-hydroxypropyl-ThPP + Enzyme N6-(lipoyl)lysine <=> [Dihydrolipoyllysine-residue succinyltransferase] S-succinyldihydrolipoyllysine + Thiamin diphosphate (R03316, EC 1.2.4.2). Catalysed by 2-oxoglutarate dehydrogenase E1 component: CNBB4000. Alternatively: 2-Oxoglutarate + Enzyme N6-(lipoyl)lysine <=> [Dihydrolipoyllysine-residue succinyltransferase] S-succinyldihydrolipoyllysine + CO2 (R01700, EC 1.2.4.2). Catalysed by 2-oxoglutarate dehydrogenase E1 component: CNBB4000.
Step 5: [Dihydrolipoyllysine-residue succinyltransferase] S-succinyldihydrolipoyllysine => Succinyl-CoA + Enzyme N6-(dihydrolipoyl)lysine. Succinyl-CoA + Enzyme N6-(dihydrolipoyl)lysine <=> CoA + [Dihydrolipoyllysine-residue succinyltransferase] S-succinyldihydrolipoyllysine (R02570, EC 2.3.1.61). Catalysed by 2-oxoglutarate dehydrogenase E2 component (dihydrolipoamide succinyltransferase): CNBB4720.
Step 6: Enzyme N6-(dihydrolipoyl)lysine <=> Enzyme N6-(lipoyl)lysine. Enzyme N6-(dihydrolipoyl)lysine + NAD+ <=> Enzyme N6-(lipoyl)lysine + NADH + H+ (R07618, EC 1.8.1.4). Catalysed by dihydrolipoyl dehydrogenase: CNBD0550.
Step 7: Succinyl-CoA <=> Succinate. GTP + Succinate + CoA <=> GDP + Orthophosphate + Succinyl-CoA (R00432, EC 6.2.1.4). Catalysed by succinyl-CoA synthetase alpha subunit: CNBG2700; succinyl-CoA synthetase beta subunit: CNBA7060. Alternatively: ITP + Succinate + CoA <=> IDP + Orthophosphate + Succinyl-CoA (R00727, EC 6.2.1.4). Catalysed by succinyl-CoA synthetase alpha subunit: CNBG2700; succinyl-CoA synthetase beta subunit: CNBA7060.
Step 8: Succinate <=> Fumarate. Quinone + Succinate <=> Hydroquinone + Fumarate (R02164, EC 1.3.5.1). Catalysed by succinate dehydrogenase (ubiquinone) flavoprotein subunit: CNBH3130; succinate dehydrogenase (ubiquinone) iron-sulfur subunit: CNBG1290; succinate dehydrogenase (ubiquinone) cytochrome b560 subunit: CNBA3400; succinate dehydrogenase (ubiquinone) membrane anchor subunit: CNBB4910.
Step 9: Fumarate <=> (S)-Malate. (S)-Malate <=> Fumarate + H2O (R01082, EC 4.2.1.2). Catalysed by fumarate hydratase, class II: CNBC5560.
Step 10: (S)-Malate <=> Oxaloacetate. (S)-Malate + NAD+ <=> Oxaloacetate + NADH + H+ (R00342, EC 1.1.1.37). Catalysed by malate dehydrogenase: CNBG1280, CNBG1650.

Pentose phosphate pathway (Pentose phosphate cycle) (module M00004, complete in this genome):
Step 1: beta-D-Glucose 6-phosphate <=> D-Glucono-1,5-lactone 6-phosphate. beta-D-Glucose 6-phosphate + NADP+ <=> D-Glucono-1,5-lactone 6-phosphate + NADPH + H+ (R02736, EC 1.1.1.363, 1.1.1.49). Catalysed by glucose-6-phosphate 1-dehydrogenase: CNBG1480. Alternatively: beta-D-Glucose 6-phosphate + NAD+ <=> D-Glucono-1,5-lactone 6-phosphate + NADH + H+ (R10907, EC 1.1.1.363). Catalysed by glucose-6-phosphate 1-dehydrogenase: CNBG1480.
Step 2: D-Glucono-1,5-lactone 6-phosphate <=> 6-Phospho-D-gluconate. D-Glucono-1,5-lactone 6-phosphate + H2O <=> 6-Phospho-D-gluconate (R02035, EC 3.1.1.31). Catalysed by 6-phosphogluconolactonase: CNBD2960, CNBE4020.
Step 3: 6-Phospho-D-gluconate <=> D-Ribulose 5-phosphate. 6-Phospho-D-gluconate + NADP+ <=> D-Ribulose 5-phosphate + CO2 + NADPH + H+ (R01528, EC 1.1.1.44). Catalysed by 6-phosphogluconate dehydrogenase: CNBK2450. Alternatively: 6-Phospho-D-gluconate + NAD+ <=> D-Ribulose 5-phosphate + CO2 + NADH + H+ (R10221, EC 1.1.1.343). Catalysed by 6-phosphogluconate dehydrogenase: CNBK2450.
Step 4: D-Ribulose 5-phosphate <=> D-Xylulose 5-phosphate (R01529, EC 5.1.3.1). Catalysed by ribulose-phosphate 3-epimerase: CNBA6440.
Step 5: From the product of step 3: D-Ribulose 5-phosphate <=> D-Ribose 5-phosphate. D-Ribose 5-phosphate <=> D-Ribulose 5-phosphate (R01056, EC 5.3.1.6). Catalysed by ribose 5-phosphate isomerase A: CNBD1280; ribose 5-phosphate isomerase B: CNBA7880.
Step 6: D-Ribose 5-phosphate + D-Xylulose 5-phosphate <=> Sedoheptulose 7-phosphate + D-Glyceraldehyde 3-phosphate. Sedoheptulose 7-phosphate + D-Glyceraldehyde 3-phosphate <=> D-Ribose 5-phosphate + D-Xylulose 5-phosphate (R01641, EC 2.2.1.1). Catalysed by transketolase: CNBD5360.
Step 7: Sedoheptulose 7-phosphate + D-Glyceraldehyde 3-phosphate <=> D-Erythrose 4-phosphate + D-Fructose 6-phosphate (R08575, EC 2.2.1.2). Catalysed by transaldolase: CNBB0660, CNBK0310.
Step 8: D-Erythrose 4-phosphate + D-Xylulose 5-phosphate <=> D-Fructose 6-phosphate + D-Glyceraldehyde 3-phosphate. D-Fructose 6-phosphate + D-Glyceraldehyde 3-phosphate <=> D-Erythrose 4-phosphate + D-Xylulose 5-phosphate (R01067, EC 2.2.1.1). Catalysed by transketolase: CNBD5360.
Step 9: D-Fructose 6-phosphate <=> alpha-D-Glucose 6-phosphate. alpha-D-Glucose 6-phosphate <=> D-Fructose 6-phosphate (R13199, EC 5.3.1.9). Catalysed by glucose-6-phosphate isomerase: CNBB1690.
Step 10: alpha-D-Glucose 6-phosphate <=> beta-D-Glucose 6-phosphate (R02739, EC 5.1.3.15, 5.3.1.9). Catalysed by glucose-6-phosphate 1-epimerase: CNBK2430; glucose-6-phosphate isomerase: CNBB1690.

Valine/isoleucine biosynthesis, pyruvate => valine / 2-oxobutanoate => isoleucine (module M00019, complete in this genome):
Step 1: Pyruvate <=> (S)-2-Acetolactate. (S)-2-Acetolactate + CO2 <=> 2 Pyruvate (R00226, EC 2.2.1.6). Catalysed by acetolactate synthase I/II/III large subunit: CNBA2410; acetolactate synthase I/III small subunit: CNBN1410.
Step 2: (S)-2-Acetolactate <=> 3-Hydroxy-3-methyl-2-oxobutanoic acid (R05071, EC 1.1.1.86). Catalysed by ketol-acid reductoisomerase: CNBF2210.
Step 3: 3-Hydroxy-3-methyl-2-oxobutanoic acid => (R)-2,3-Dihydroxy-3-methylbutanoate. (R)-2,3-Dihydroxy-3-methylbutanoate + NADP+ <=> 3-Hydroxy-3-methyl-2-oxobutanoic acid + NADPH + H+ (R04440, EC 1.1.1.86). Catalysed by ketol-acid reductoisomerase: CNBF2210.
- Alternative to steps 2-3: (S)-2-Acetolactate => (R)-2,3-Dihydroxy-3-methylbutanoate. (R)-2,3-Dihydroxy-3-methylbutanoate + NADP+ <=> (S)-2-Acetolactate + NADPH + H+ (R04439, EC 1.1.1.86). Catalysed by ketol-acid reductoisomerase: CNBF2210.
Step 4: (R)-2,3-Dihydroxy-3-methylbutanoate <=> 3-Methyl-2-oxobutanoic acid. (R)-2,3-Dihydroxy-3-methylbutanoate <=> 3-Methyl-2-oxobutanoic acid + H2O (R04441, EC 4.2.1.9). Catalysed by dihydroxy-acid dehydratase: CNBL1470.
Step 5: 3-Methyl-2-oxobutanoic acid <=> L-Valine. L-Valine + 2-Oxoglutarate <=> 3-Methyl-2-oxobutanoic acid + L-Glutamate (R01214, EC 2.6.1.42). Catalysed by branched-chain amino acid aminotransferase: CNBL3080, CNBN0970.
Step 6: New starting compound: 2-Oxobutanoate <=> (S)-2-Aceto-2-hydroxybutanoate. Pyruvate + 2-Oxobutanoate <=> (S)-2-Aceto-2-hydroxybutanoate + CO2 (R08648, EC 2.2.1.6). Catalysed by acetolactate synthase I/II/III large subunit: CNBA2410; acetolactate synthase I/III small subunit: CNBN1410.
Step 7: (S)-2-Aceto-2-hydroxybutanoate <=> (R)-3-Hydroxy-3-methyl-2-oxopentanoate (R05069, EC 1.1.1.86). Catalysed by ketol-acid reductoisomerase: CNBF2210.
Step 8: (R)-3-Hydroxy-3-methyl-2-oxopentanoate => (R)-2,3-Dihydroxy-3-methylpentanoate. (R)-2,3-Dihydroxy-3-methylpentanoate + NADP+ <=> (R)-3-Hydroxy-3-methyl-2-oxopentanoate + NADPH + H+ (R05068, EC 1.1.1.86). Catalysed by ketol-acid reductoisomerase: CNBF2210.
Step 9: (R)-2,3-Dihydroxy-3-methylpentanoate <=> (S)-3-Methyl-2-oxopentanoic acid. (R)-2,3-Dihydroxy-3-methylpentanoate <=> (S)-3-Methyl-2-oxopentanoic acid + H2O (R05070, EC 4.2.1.9). Catalysed by dihydroxy-acid dehydratase: CNBL1470.
Step 10: (S)-3-Methyl-2-oxopentanoic acid <=> L-Isoleucine. L-Isoleucine + 2-Oxoglutarate <=> (S)-3-Methyl-2-oxopentanoic acid + L-Glutamate (R02199, EC 2.6.1.42). Catalysed by branched-chain amino acid aminotransferase: CNBL3080, CNBN0970.

Histidine biosynthesis, PRPP => histidine (module M00026, complete in this genome):
Step 1: 5-Phospho-alpha-D-ribose 1-diphosphate <=> 1-(5-Phospho-D-ribosyl)-ATP. 1-(5-Phospho-D-ribosyl)-ATP + Diphosphate <=> ATP + 5-Phospho-alpha-D-ribose 1-diphosphate (R01071, EC 2.4.2.17). Catalysed by ATP phosphoribosyltransferase: CNBD4810.
Step 2: 1-(5-Phospho-D-ribosyl)-ATP <=> Phosphoribosyl-AMP. 1-(5-Phospho-D-ribosyl)-ATP + H2O <=> Phosphoribosyl-AMP + Diphosphate (R04035, EC 3.6.1.31). Catalysed by phosphoribosyl-ATP pyrophosphohydrolase / phosphoribosyl-AMP cyclohydrolase / histidinol dehydrogenase: CNBD0280.
Step 3: Phosphoribosyl-AMP <=> 5-(5-Phospho-D-ribosylaminoformimino)-1-(5-phosphoribosyl)-imidazole-4-carboxamide. Phosphoribosyl-AMP + H2O <=> 5-(5-Phospho-D-ribosylaminoformimino)-1-(5-phosphoribosyl)-imidazole-4-carboxamide (R04037, EC 3.5.4.19). Catalysed by phosphoribosyl-ATP pyrophosphohydrolase / phosphoribosyl-AMP cyclohydrolase / histidinol dehydrogenase: CNBD0280.
Step 4: 5-(5-Phospho-D-ribosylaminoformimino)-1-(5-phosphoribosyl)-imidazole-4-carboxamide <=> N-(5'-Phospho-D-1'-ribulosylformimino)-5-amino-1-(5''-phospho-D-ribosyl)-4-imidazolecarboxamide (R04640, EC 5.3.1.16). Catalysed by phosphoribosylformimino-5-aminoimidazole carboxamide ribotide isomerase: CNBB4260.
Step 5: N-(5'-Phospho-D-1'-ribulosylformimino)-5-amino-1-(5''-phospho-D-ribosyl)-4-imidazolecarboxamide <=> D-erythro-1-(Imidazol-4-yl)glycerol 3-phosphate. N-(5'-Phospho-D-1'-ribulosylformimino)-5-amino-1-(5''-phospho-D-ribosyl)-4-imidazolecarboxamide + L-Glutamine <=> D-erythro-1-(Imidazol-4-yl)glycerol 3-phosphate + 1-(5'-Phosphoribosyl)-5-amino-4-imidazolecarboxamide + L-Glutamate (R04558, EC 4.3.2.10). Catalysed by imidazole glycerol-phosphate synthase: CNBA7020.
Step 6: D-erythro-1-(Imidazol-4-yl)glycerol 3-phosphate <=> 3-(Imidazol-4-yl)-2-oxopropyl phosphate. D-erythro-1-(Imidazol-4-yl)glycerol 3-phosphate <=> 3-(Imidazol-4-yl)-2-oxopropyl phosphate + H2O (R03457, EC 4.2.1.19). Catalysed by imidazoleglycerol-phosphate dehydratase: CNBL1590.
Step 7: 3-(Imidazol-4-yl)-2-oxopropyl phosphate <=> L-Histidinol phosphate. L-Histidinol phosphate + 2-Oxoglutarate <=> 3-(Imidazol-4-yl)-2-oxopropyl phosphate + L-Glutamate (R03243, EC 2.6.1.9). Catalysed by histidinol-phosphate aminotransferase: CNBB2670.
Step 8: L-Histidinol phosphate <=> L-Histidinol. L-Histidinol phosphate + H2O <=> L-Histidinol + Orthophosphate (R03013, EC 3.1.3.15). Catalysed by histidinol-phosphatase (PHP family): CNBC2390.
Step 9: L-Histidinol <=> L-Histidinal. L-Histidinol + NAD+ <=> L-Histidinal + NADH + H+ (R03012, EC 1.1.1.23). Catalysed by phosphoribosyl-ATP pyrophosphohydrolase / phosphoribosyl-AMP cyclohydrolase / histidinol dehydrogenase: CNBD0280.
Step 10: L-Histidinal <=> L-Histidine. L-Histidinal + H2O + NAD+ <=> L-Histidine + NADH + H+ (R01163, EC 1.1.1.23). Catalysed by phosphoribosyl-ATP pyrophosphohydrolase / phosphoribosyl-AMP cyclohydrolase / histidinol dehydrogenase: CNBD0280.

Lysine biosynthesis, AAA pathway, 2-oxoglutarate => 2-aminoadipate => lysine (module M00030, complete in this genome):
Step 1: 2-Oxoglutarate + Acetyl-CoA <=> (R)-2-Hydroxybutane-1,2,4-tricarboxylate. Acetyl-CoA + H2O + 2-Oxoglutarate <=> (R)-2-Hydroxybutane-1,2,4-tricarboxylate + CoA (R00271, EC 2.3.3.14). Catalysed by homocitrate synthase: CNBD5100.
Step 2: (R)-2-Hydroxybutane-1,2,4-tricarboxylate <=> (Z)-But-1-ene-1,2,4-tricarboxylate. (R)-2-Hydroxybutane-1,2,4-tricarboxylate <=> (Z)-But-1-ene-1,2,4-tricarboxylate + H2O (R03444, EC 4.2.1.-). Catalysed by homoaconitase: CNBM1650.
Step 3: (Z)-But-1-ene-1,2,4-tricarboxylate <=> Homoisocitrate. Homoisocitrate <=> (Z)-But-1-ene-1,2,4-tricarboxylate + H2O (R04371, EC 4.2.1.36). Catalysed by homoaconitate hydratase: CNBK2910.
